AGORA2 Staphylococcus aureus M0364: Alanine and aspartate metabolism
Organism: Staphylococcus aureus M0364
8 reactions and 8 genes.

reaction | equation | compartment | EC | gene rule | PMID
ALAD_L: L-alanine dehydrogenase | L-alanine + H2O + NAD+ -> H+ + NADH + Ammonium + Pyruvate | cytosol | 1.4.1.1 | 1157026.3.1344.peg or 1157026.3.1612.peg | -
ALAR: Alanine Racemase | L-alanine <-> D-alanine | cytosol | 5.1.1.1 | 1157026.3.1998.peg | -
ALAALA: D-alanine--D-alanine ligase (EC 6.3.2.4) | 2 D-alanine + ATP -> ADP + D-Alanyl-D-alanine + H+ + phosphate | cytosol | 6.3.2.4 | - | -
ARGSL: Argininosuccinate Lyase | N(omega)-(L-Arginino)succinate <-> L-arginine + Fumarate | cytosol | 4.3.2.1 | 1157026.3.1851_25.peg or 1157026.3.862_26.peg | -
ARGSS: Argininosuccinate Synthase | L-aspartate + ATP + L-citrulline -> AMP + N(omega)-(L-Arginino)succinate + H+ + Diphosphate | cytosol | 6.3.4.5 | 1157026.3.863_23.peg | -
ASNS1: Asparagine Synthase (Glutamine-Hydrolysing) | L-aspartate + ATP + L-glutamine + H2O -> AMP + L-asparagine + L-glutamate + H+ + Diphosphate | cytosol | 6.3.5.4 | - | -
r0127: L-Asparagine Amidohydrolase / Cyanoamino Acid Metabolism / Nitrogen Metabolism Ec:3.5.1.1 Ec:3.5.1.38 | L-asparagine + H2O -> L-aspartate + Ammonium | cytosol | 3.5.1.38 | 1157026.3.1382_15.peg | -
ASPTA: Aspartate Transaminase | 2-Oxoglutarate + L-aspartate <-> L-glutamate + Oxaloacetate | cytosol | 2.6.1.1 | 1157026.3.1880.peg | -